One subsystem of Path2Models BMID000000141915, a genome-scale metabolic model of Lactobacillus plantarum (strain JDM1): 1 reaction and 1 gene.
The model assigns no subsystems; reactions are grouped by the KEGG pathway of their KEGG reaction, so a group may be only a fragment of its pathway. Arrows are two-way because the pipeline did not curate directions.

1. delta2-isopentenyl-diphosphate:tRNA isopentenyltransferase, EC 2.5.1.75, 2.5.1.8
   Dimethylallyl diphosphate + polynucleotide <-> diphosphate(3-) + tRNA containing 6-isopentenyladenosine  (intracellular)
   Genes: JDM1_1323
   KEGG R01122

Subsystem: Zeatin biosynthesis